KBase model GCF_000724605.1: genome-scale metabolic model of Actinotignum schaalii

The model has 916 reactions, 899 metabolites and 469 genes. Metabolites by compartment: cytosol 820, extracellular space 79.
The model file names no subsystems; reactions are grouped by the subsystem or pathway that their identifiers have in BiGG, VMH, KEGG or MetaCyc, so a group may be only a fragment of its pathway.

Subsystems (reactions, genes):
- Reactions with no subsystem: 167, 141
- Exchange and demand reactions: 81, 0
- Glycerophospholipid metabolism: 70, 6
- Transport: 57, 41
- Purine metabolism: 46, 29
- Pyrimidine metabolism: 28, 16
- Phenylalanine, tyrosine and tryptophan biosynthesis: 19, 16
- Transport, Inner Membrane: 19, 29
- Porphyrin and chlorophyll metabolism: 17, 4
- Glycolysis / Gluconeogenesis: 16, 17
- Lipopolysaccharide biosynthesis: 16, 0
- Cysteine and methionine metabolism: 15, 9
- Glycine, serine and threonine metabolism: 15, 13
- Ubiquinone and other terpenoid-quinone biosynthesis: 14, 7
- Folate biosynthesis: 13, 9
- Fatty acid biosynthesis: 13, 5
- Pentose phosphate pathway: 13, 14
- Pentose and glucuronate interconversions: 12, 13
- Nicotinate and nicotinamide metabolism: 12, 9
- Pantothenate and CoA biosynthesis: 11, 9
- Alanine, aspartate and glutamate metabolism: 10, 12
- Lipopolysaccharide Biosynthesis / Recycling: 10, 0
- Histidine metabolism: 9, 3
- Terpenoid backbone biosynthesis: 9, 7
- Valine, leucine and isoleucine degradation: 9, 3
- Amino sugar and nucleotide sugar metabolism: 9, 9
- Riboflavin metabolism: 9, 1
- Starch and sucrose metabolism: 8, 7
- Arginine and proline metabolism: 8, 4
- Valine, leucine and isoleucine biosynthesis: 8, 6
- Galactose metabolism: 8, 7
- Peptidoglycan biosynthesis: 7, 5
- Oxidative Phosphorylation: 7, 6
- One carbon pool by folate: 7, 4
- Lysine biosynthesis: 7, 4
- Streptomycin biosynthesis: 6, 6
- Fatty acid elongation: 6, 1
- Inorganic Ion Transport and Metabolism: 6, 7
- Pyruvate metabolism: 6, 10
- Propanoate metabolism: 5, 7
- Glyoxylate and dicarboxylate metabolism: 5, 3
- Alternate Carbon Metabolism: 4, 4
- Fructose and mannose metabolism: 4, 4
- Transport, extracellular: 4, 4
- Thiamine metabolism: 4, 1
- beta-Alanine metabolism: 3, 1
- Vitamin B6 metabolism: 3, 2
- Fatty Acid Degradation: 3, 1
- superpathway of chorismate metabolism: 3, 1
- D-Glutamine and D-glutamate metabolism: 3, 3
- Cofactor and Prosthetic Group Biosynthesis: 3, 0
- Methane metabolism: 2, 3
- Taurine and hypotaurine metabolism: 2, 2
- Phenylalanine metabolism: 2, 2
- Carbon fixation in photosynthetic organisms: 2, 2
- Inositol phosphate metabolism: 2, 2
- Synthesis and degradation of ketone bodies: 2, 2
- Ascorbate and aldarate metabolism: 2, 1
- Butanoate metabolism: 2, 5
- Lysine degradation: 2, 1
- Glutathione metabolism: 2, 2
- L-idonate degradation: 2, 1
- D-Alanine metabolism: 2, 1
- Citrate cycle (TCA cycle): 2, 1
- long-chain fatty acid activation: 2, 3
- Glycerolipid metabolism: 2, 5
- Lipid A-core biosynthesis (E. coli K-12): 2, 0
- Valine, leucine, and isoleucine metabolism: 2, 0
- S-adenosyl-L-methionine cycle I: 1, 1
- (aminomethyl)phosphonate degradation: 1, 1
- Cysteine Metabolism: 1, 1
- Transport, Vacuolar: 1, 0
- Teichoic acid biosynthesis: 1, 1
- Peptidoglycan Metabolism: 1, 2
- 1,3-propanediol biosynthesis (engineered): 1, 2
- Lipoic acid metabolism: 1, 1
- superoxide radicals degradation: 1, 1
- heterolactic fermentation: 1, 1
- ATP biosynthesis: 1, 3
- Carbohydrates and related molecules: 1, 1
- aerobic respiration I (cytochrome c): 1, 1
- ophiobolin F biosynthesis: 1, 1
- Quinone Biosynthesis: 1, 1
- Benzoate degradation: 1, 1
- Channel-type facilitator: 1, 4
- Nucleotide Metabolism: 1, 1
- Aminobenzoate degradation: 1, 4
- Respiration: 1, 1
- sedoheptulose bisphosphate bypass: 1, 2
- pentose phosphate pathway (oxidative branch) I: 1, 1
- Fatty acid activation: 1, 3
- Fatty acid synthesis: 1, 0
- Nucleotides and nucleic acids: 1, 0
- Cofactor Metabolism: 1, 0
- Nitrogen metabolism: 1, 0
- Citric Acid Cycle: 1, 0
- L-lysine biosynthesis I: 1, 0
- UTP and CTP dephosphorylation II: 1, 0
- Cell Envelope Biosynthesis: 1, 0
- superpathway of cytosolic glycolysis (plants), pyruvate dehydrogenase and TCA cycle: 1, 0
- Lipids: 1, 0
- L-isoleucine degradation I: 1, 0
- D-arabinose degradation II: 1, 0

Biomass reaction GramNegativeBiomass auto biomass: 35.5403 H2O + 40.1102 ATP + 0.00309647 NAD + 0.00309647 NADP + 0.00309647 CoA + 0.00309647 FAD + 0.00309647 Pyridoxal phosphate + 0.00309647 S-Adenosyl-L-methionine + 0.219088 L-Glutamate + 0.00309647 Heme + 0.00309647 Mn2+ + 0.50987 Glycine + 0.00309647 Zn2+ + 0.427934 L-Alanine + 0.135407 GTP + 0.285438 L-Lysine + 0.200831 L-Aspartate + 0.00309647 GSH + 0.00309647 Sulfate + 0.246697 L-Arginine + 0.0841036 CTP + 0.219088 L-Glutamine + 0.179456 L-Serine + 0.00309647 TPP + 0.00309647 Cu2+ + 0.127801 L-Methionine + 0.0908319 UTP + 0.00309647 Ca2+ + 0.0472019 L-Tryptophan + 0.154519 L-Phenylalanine + 0.120677 L-Tyrosine + 0.0761465 L-Cysteine + 0.00309647 Tetrahydrofolate + 0.00309647 Cl- + 0.375389 L-Leucine + 0.0121101 dATP + 0.00309647 Putrescine + 0.0792636 L-Histidine + 0.184355 L-Proline + 0.200831 L-Asparagine + 0.00309647 Co2+ + 0.352233 L-Valine + 0.211073 L-Threonine + 0.00309647 Calomide + 0.00309647 10-Formyltetrahydrofolate + 0.00309647 K+ + 0.00309647 Riboflavin + 0.0199272 dGTP + 0.00309647 Mg + 0.00309647 Spermidine + 0.241799 L-Isoleucine + 0.00309647 5-Methyltetrahydrofolate + 0.0199272 dCTP + 0.0121101 TTP + 0.00309647 Siroheme + 0.0250106 Bactoprenyl diphosphate + 0.00309647 Fe2+ + 0.00309647 fe3 + 0.00309647 ACP + 0.00309647 2-Demethylmenaquinone 8 + 0.0250106 core oligosaccharide lipid A + 0.00309647 Menaquinone 8 + 0.010648 phosphatidylethanolamine dioctadecanoyl + 0.010648 Phosphatidylglycerol dioctadecanoyl + 0.00309647 Ubiquinone-8 + 0.0250106 Peptidoglycan polymer (n subunits) + 0.010648 Diisoheptadecanoylphosphatidylethanolamine + 0.010648 Dianteisoheptadecanoylphosphatidylethanolamine + 0.010648 Diisoheptadecanoylphosphatidylglycerol + 0.010648 Dianteisoheptadecanoylphosphatidylglycerol + 0.010648 Stearoylcardiolipin (B. subtilis) + 0.010648 Isoheptadecanoylcardiolipin (B. subtilis) + 0.010648 Anteisoheptadecanoylcardiolipin (B. subtilis) + Protein biosynthesis + DNA replication + RNA transcription => 40 ADP + 39.9969 Phosphate + 0.484593 PPi + 40 H+ + 0.00309647 Dimethylbenzimidazole + 0.00309647 Cobinamide + Biomass + 0.00309647 apo-ACP + 0.0250106 Peptidoglycan polymer (n-1 subunits)